Acyl-CoA hydrolysis in Homo sapiens (part 2 of 2)
Subsystem of ecModel_batch (SysBioChalmers/EnzymeConstrained_humanModels), a genome-scale metabolic model of Homo sapiens. It holds 242 reactions and 5 genes.

reaction | equation | compartment | EC | gene rule | PMID
HMR_0320No3: (No3) | 8.4175e-07 prot_Q86TX2 [extracellular] + pmet_HMR_0320 [cytosol] => cis-erucic acid [cytosol] + CoA [cytosol] + H+ [cytosol] | several | - | ACOT1 | -
arm_HMR_0324: (arm) | (11Z)-docosenoyl-CoA + H2O => pmet_HMR_0324 | cytosol | - | ACOT7 or ACOT2 or ACOT1 | -
HMR_0324No1: (No1) | 8.4175e-07 prot_O00154 [extracellular] + pmet_HMR_0324 [cytosol] => cis-cetoleic acid [cytosol] + CoA [cytosol] + H+ [cytosol] | several | - | ACOT7 | -
HMR_0324No2: (No2) | 8.4175e-07 prot_P49753 [extracellular] + pmet_HMR_0324 [cytosol] => cis-cetoleic acid [cytosol] + CoA [cytosol] + H+ [cytosol] | several | - | ACOT2 | -
HMR_0324No3: (No3) | 8.4175e-07 prot_Q86TX2 [extracellular] + pmet_HMR_0324 [cytosol] => cis-cetoleic acid [cytosol] + CoA [cytosol] + H+ [cytosol] | several | - | ACOT1 | -
arm_HMR_0328: (arm) | H2O + tricosanoyl-CoA => pmet_HMR_0328 | cytosol | - | ACOT7 or ACOT2 or ACOT1 | -
HMR_0328No1: (No1) | 8.4175e-07 prot_O00154 [extracellular] + pmet_HMR_0328 [cytosol] => CoA [cytosol] + H+ [cytosol] + tricosanoic acid [cytosol] | several | - | ACOT7 | -
HMR_0328No2: (No2) | 8.4175e-07 prot_P49753 [extracellular] + pmet_HMR_0328 [cytosol] => CoA [cytosol] + H+ [cytosol] + tricosanoic acid [cytosol] | several | - | ACOT2 | -
HMR_0328No3: (No3) | 8.4175e-07 prot_Q86TX2 [extracellular] + pmet_HMR_0328 [cytosol] => CoA [cytosol] + H+ [cytosol] + tricosanoic acid [cytosol] | several | - | ACOT1 | -
arm_HMR_0332: (arm) | H2O + tetracosanoyl-CoA => pmet_HMR_0332 | cytosol | - | ACOT7 or ACOT2 or ACOT1 | -
HMR_0332No1: (No1) | 8.4175e-07 prot_O00154 [extracellular] + pmet_HMR_0332 [cytosol] => CoA [cytosol] + H+ [cytosol] + lignocerate [cytosol] | several | - | ACOT7 | -
HMR_0332No2: (No2) | 8.4175e-07 prot_P49753 [extracellular] + pmet_HMR_0332 [cytosol] => CoA [cytosol] + H+ [cytosol] + lignocerate [cytosol] | several | - | ACOT2 | -
HMR_0332No3: (No3) | 8.4175e-07 prot_Q86TX2 [extracellular] + pmet_HMR_0332 [cytosol] => CoA [cytosol] + H+ [cytosol] + lignocerate [cytosol] | several | - | ACOT1 | -
arm_HMR_0338: (arm) | (15Z)-tetracosenoyl-CoA + H2O => pmet_HMR_0338 | cytosol | - | ACOT7 or ACOT2 or ACOT1 | -
HMR_0338No1: (No1) | 8.4175e-07 prot_O00154 [extracellular] + pmet_HMR_0338 [cytosol] => CoA [cytosol] + H+ [cytosol] + nervonic acid [cytosol] | several | - | ACOT7 | -
HMR_0338No2: (No2) | 8.4175e-07 prot_P49753 [extracellular] + pmet_HMR_0338 [cytosol] => CoA [cytosol] + H+ [cytosol] + nervonic acid [cytosol] | several | - | ACOT2 | -
HMR_0338No3: (No3) | 8.4175e-07 prot_Q86TX2 [extracellular] + pmet_HMR_0338 [cytosol] => CoA [cytosol] + H+ [cytosol] + nervonic acid [cytosol] | several | - | ACOT1 | -
arm_HMR_0342: (arm) | H2O + hexacosanoyl-CoA => pmet_HMR_0342 | cytosol | - | ACOT7 or ACOT2 or ACOT1 | -
HMR_0342No1: (No1) | 8.4175e-07 prot_O00154 [extracellular] + pmet_HMR_0342 [cytosol] => cerotic acid [cytosol] + CoA [cytosol] + H+ [cytosol] | several | - | ACOT7 | -
HMR_0342No2: (No2) | 8.4175e-07 prot_P49753 [extracellular] + pmet_HMR_0342 [cytosol] => cerotic acid [cytosol] + CoA [cytosol] + H+ [cytosol] | several | - | ACOT2 | -
HMR_0342No3: (No3) | 8.4175e-07 prot_Q86TX2 [extracellular] + pmet_HMR_0342 [cytosol] => cerotic acid [cytosol] + CoA [cytosol] + H+ [cytosol] | several | - | ACOT1 | -
arm_HMR_0346: (arm) | H2O + hexacosenoyl-CoA => pmet_HMR_0346 | cytosol | - | ACOT7 or ACOT2 or ACOT1 | -
HMR_0346No1: (No1) | 8.4175e-07 prot_O00154 [extracellular] + pmet_HMR_0346 [cytosol] => CoA [cytosol] + H+ [cytosol] + ximenic acid [cytosol] | several | - | ACOT7 | -
HMR_0346No2: (No2) | 8.4175e-07 prot_P49753 [extracellular] + pmet_HMR_0346 [cytosol] => CoA [cytosol] + H+ [cytosol] + ximenic acid [cytosol] | several | - | ACOT2 | -
HMR_0346No3: (No3) | 8.4175e-07 prot_Q86TX2 [extracellular] + pmet_HMR_0346 [cytosol] => CoA [cytosol] + H+ [cytosol] + ximenic acid [cytosol] | several | - | ACOT1 | -
arm_HMR_0350: (arm) | H2O + linolenoyl-CoA => pmet_HMR_0350 | cytosol | - | ACOT7 or ACOT2 or ACOT1 | -
HMR_0350No1: (No1) | 8.4175e-07 prot_O00154 [extracellular] + pmet_HMR_0350 [cytosol] => CoA [cytosol] + H+ [cytosol] + linolenate [cytosol] | several | - | ACOT7 | -
HMR_0350No2: (No2) | 8.4175e-07 prot_P49753 [extracellular] + pmet_HMR_0350 [cytosol] => CoA [cytosol] + H+ [cytosol] + linolenate [cytosol] | several | - | ACOT2 | -
HMR_0350No3: (No3) | 8.4175e-07 prot_Q86TX2 [extracellular] + pmet_HMR_0350 [cytosol] => CoA [cytosol] + H+ [cytosol] + linolenate [cytosol] | several | - | ACOT1 | -
arm_HMR_0354: (arm) | (6Z,9Z,12Z,15Z)-octadecatetraenoyl-CoA + H2O => pmet_HMR_0354 | cytosol | - | ACOT7 or ACOT2 or ACOT1 | -
HMR_0354No1: (No1) | 8.4175e-07 prot_O00154 [extracellular] + pmet_HMR_0354 [cytosol] => CoA [cytosol] + H+ [cytosol] + stearidonic acid [cytosol] | several | - | ACOT7 | -
HMR_0354No2: (No2) | 8.4175e-07 prot_P49753 [extracellular] + pmet_HMR_0354 [cytosol] => CoA [cytosol] + H+ [cytosol] + stearidonic acid [cytosol] | several | - | ACOT2 | -
HMR_0354No3: (No3) | 8.4175e-07 prot_Q86TX2 [extracellular] + pmet_HMR_0354 [cytosol] => CoA [cytosol] + H+ [cytosol] + stearidonic acid [cytosol] | several | - | ACOT1 | -
arm_HMR_0358: (arm) | (8Z,11Z,14Z,17Z)-eicosatetraenoyl-CoA + H2O => pmet_HMR_0358 | cytosol | - | ACOT7 or ACOT2 or ACOT1 | -
HMR_0358No1: (No1) | 8.4175e-07 prot_O00154 [extracellular] + pmet_HMR_0358 [cytosol] => CoA [cytosol] + H+ [cytosol] + omega-3-arachidonic acid [cytosol] | several | - | ACOT7 | -
HMR_0358No2: (No2) | 8.4175e-07 prot_P49753 [extracellular] + pmet_HMR_0358 [cytosol] => CoA [cytosol] + H+ [cytosol] + omega-3-arachidonic acid [cytosol] | several | - | ACOT2 | -
HMR_0358No3: (No3) | 8.4175e-07 prot_Q86TX2 [extracellular] + pmet_HMR_0358 [cytosol] => CoA [cytosol] + H+ [cytosol] + omega-3-arachidonic acid [cytosol] | several | - | ACOT1 | -
arm_HMR_0362: (arm) | (5Z,8Z,11Z,14Z,17Z)-eicosapentaenoyl-CoA + H2O => pmet_HMR_0362 | cytosol | - | ACOT7 or ACOT2 or ACOT1 | -
HMR_0362No1: (No1) | 8.4175e-07 prot_O00154 [extracellular] + pmet_HMR_0362 [cytosol] => CoA [cytosol] + EPA [cytosol] + H+ [cytosol] | several | - | ACOT7 | -
HMR_0362No2: (No2) | 8.4175e-07 prot_P49753 [extracellular] + pmet_HMR_0362 [cytosol] => CoA [cytosol] + EPA [cytosol] + H+ [cytosol] | several | - | ACOT2 | -
HMR_0362No3: (No3) | 8.4175e-07 prot_Q86TX2 [extracellular] + pmet_HMR_0362 [cytosol] => CoA [cytosol] + EPA [cytosol] + H+ [cytosol] | several | - | ACOT1 | -
arm_HMR_0366: (arm) | (7Z,10Z,13Z,16Z,19Z)-docosapentaenoyl-CoA + H2O => pmet_HMR_0366 | cytosol | - | ACOT7 or ACOT2 or ACOT1 | -
HMR_0366No1: (No1) | 8.4175e-07 prot_O00154 [extracellular] + pmet_HMR_0366 [cytosol] => CoA [cytosol] + DPA [cytosol] + H+ [cytosol] | several | - | ACOT7 | -
HMR_0366No2: (No2) | 8.4175e-07 prot_P49753 [extracellular] + pmet_HMR_0366 [cytosol] => CoA [cytosol] + DPA [cytosol] + H+ [cytosol] | several | - | ACOT2 | -
HMR_0366No3: (No3) | 8.4175e-07 prot_Q86TX2 [extracellular] + pmet_HMR_0366 [cytosol] => CoA [cytosol] + DPA [cytosol] + H+ [cytosol] | several | - | ACOT1 | -
arm_HMR_0370: (arm) | (9Z,12Z,15Z,18Z,21Z)-tetracosapentaenoyl-CoA + H2O => pmet_HMR_0370 | cytosol | - | ACOT7 or ACOT2 or ACOT1 | -
HMR_0370No1: (No1) | 8.4175e-07 prot_O00154 [extracellular] + pmet_HMR_0370 [cytosol] => (9Z,12Z,15Z,18Z,21Z)-TPA [cytosol] + CoA [cytosol] + H+ [cytosol] | several | - | ACOT7 | -
HMR_0370No2: (No2) | 8.4175e-07 prot_P49753 [extracellular] + pmet_HMR_0370 [cytosol] => (9Z,12Z,15Z,18Z,21Z)-TPA [cytosol] + CoA [cytosol] + H+ [cytosol] | several | - | ACOT2 | -
HMR_0370No3: (No3) | 8.4175e-07 prot_Q86TX2 [extracellular] + pmet_HMR_0370 [cytosol] => (9Z,12Z,15Z,18Z,21Z)-TPA [cytosol] + CoA [cytosol] + H+ [cytosol] | several | - | ACOT1 | -
arm_HMR_0374: (arm) | (6Z,9Z,12Z,15Z,18Z,21Z)-tetracosahexaenoyl-CoA + H2O => pmet_HMR_0374 | cytosol | - | ACOT7 or ACOT2 or ACOT1 | -
HMR_0374No1: (No1) | 8.4175e-07 prot_O00154 [extracellular] + pmet_HMR_0374 [cytosol] => (6Z,9Z,12Z,15Z,18Z,21Z)-THA [cytosol] + CoA [cytosol] + H+ [cytosol] | several | - | ACOT7 | -
HMR_0374No2: (No2) | 8.4175e-07 prot_P49753 [extracellular] + pmet_HMR_0374 [cytosol] => (6Z,9Z,12Z,15Z,18Z,21Z)-THA [cytosol] + CoA [cytosol] + H+ [cytosol] | several | - | ACOT2 | -
HMR_0374No3: (No3) | 8.4175e-07 prot_Q86TX2 [extracellular] + pmet_HMR_0374 [cytosol] => (6Z,9Z,12Z,15Z,18Z,21Z)-THA [cytosol] + CoA [cytosol] + H+ [cytosol] | several | - | ACOT1 | -
arm_HMR_0378: (arm) | (4Z,7Z,10Z,13Z,16Z,19Z)-docosahexaenoyl-CoA + H2O => pmet_HMR_0378 | cytosol | - | ACOT7 or ACOT2 or ACOT1 | -
HMR_0378No1: (No1) | 8.4175e-07 prot_O00154 [extracellular] + pmet_HMR_0378 [cytosol] => CoA [cytosol] + DHA [cytosol] + H+ [cytosol] | several | - | ACOT7 | -
HMR_0378No2: (No2) | 8.4175e-07 prot_P49753 [extracellular] + pmet_HMR_0378 [cytosol] => CoA [cytosol] + DHA [cytosol] + H+ [cytosol] | several | - | ACOT2 | -
HMR_0378No3: (No3) | 8.4175e-07 prot_Q86TX2 [extracellular] + pmet_HMR_0378 [cytosol] => CoA [cytosol] + DHA [cytosol] + H+ [cytosol] | several | - | ACOT1 | -
arm_HMR_0382: (arm) | (11Z,14Z,17Z)-eicosatrienoyl-CoA + H2O => pmet_HMR_0382 | cytosol | - | ACOT7 or ACOT2 or ACOT1 | -
HMR_0382No1: (No1) | 8.4175e-07 prot_O00154 [extracellular] + pmet_HMR_0382 [cytosol] => (11Z,14Z,17Z)-eicosatrienoic acid [cytosol] + CoA [cytosol] + H+ [cytosol] | several | - | ACOT7 | -
HMR_0382No2: (No2) | 8.4175e-07 prot_P49753 [extracellular] + pmet_HMR_0382 [cytosol] => (11Z,14Z,17Z)-eicosatrienoic acid [cytosol] + CoA [cytosol] + H+ [cytosol] | several | - | ACOT2 | -
HMR_0382No3: (No3) | 8.4175e-07 prot_Q86TX2 [extracellular] + pmet_HMR_0382 [cytosol] => (11Z,14Z,17Z)-eicosatrienoic acid [cytosol] + CoA [cytosol] + H+ [cytosol] | several | - | ACOT1 | -
arm_HMR_0386: (arm) | 13,16,19-docosatrienoyl-CoA + H2O => pmet_HMR_0386 | cytosol | - | ACOT7 or ACOT2 or ACOT1 | -
HMR_0386No1: (No1) | 8.4175e-07 prot_O00154 [extracellular] + pmet_HMR_0386 [cytosol] => 13,16,19-docosatrienoic acid [cytosol] + CoA [cytosol] + H+ [cytosol] | several | - | ACOT7 | -
HMR_0386No2: (No2) | 8.4175e-07 prot_P49753 [extracellular] + pmet_HMR_0386 [cytosol] => 13,16,19-docosatrienoic acid [cytosol] + CoA [cytosol] + H+ [cytosol] | several | - | ACOT2 | -
HMR_0386No3: (No3) | 8.4175e-07 prot_Q86TX2 [extracellular] + pmet_HMR_0386 [cytosol] => 13,16,19-docosatrienoic acid [cytosol] + CoA [cytosol] + H+ [cytosol] | several | - | ACOT1 | -
arm_HMR_0390: (arm) | 10,13,16,19-docosatetraenoyl-CoA + H2O => pmet_HMR_0390 | cytosol | - | ACOT7 or ACOT2 or ACOT1 | -
HMR_0390No1: (No1) | 8.4175e-07 prot_O00154 [extracellular] + pmet_HMR_0390 [cytosol] => 10,13,16,19-docosatetraenoic acid [cytosol] + CoA [cytosol] + H+ [cytosol] | several | - | ACOT7 | -
HMR_0390No2: (No2) | 8.4175e-07 prot_P49753 [extracellular] + pmet_HMR_0390 [cytosol] => 10,13,16,19-docosatetraenoic acid [cytosol] + CoA [cytosol] + H+ [cytosol] | several | - | ACOT2 | -
HMR_0390No3: (No3) | 8.4175e-07 prot_Q86TX2 [extracellular] + pmet_HMR_0390 [cytosol] => 10,13,16,19-docosatetraenoic acid [cytosol] + CoA [cytosol] + H+ [cytosol] | several | - | ACOT1 | -
arm_HMR_0394: (arm) | 12,15,18,21-tetracosatetraenoyl-CoA + H2O => pmet_HMR_0394 | cytosol | - | ACOT7 or ACOT2 or ACOT1 | -
HMR_0394No1: (No1) | 8.4175e-07 prot_O00154 [extracellular] + pmet_HMR_0394 [cytosol] => 12,15,18,21-tetracosatetraenoic acid [cytosol] + CoA [cytosol] + H+ [cytosol] | several | - | ACOT7 | -
HMR_0394No2: (No2) | 8.4175e-07 prot_P49753 [extracellular] + pmet_HMR_0394 [cytosol] => 12,15,18,21-tetracosatetraenoic acid [cytosol] + CoA [cytosol] + H+ [cytosol] | several | - | ACOT2 | -
HMR_0394No3: (No3) | 8.4175e-07 prot_Q86TX2 [extracellular] + pmet_HMR_0394 [cytosol] => 12,15,18,21-tetracosatetraenoic acid [cytosol] + CoA [cytosol] + H+ [cytosol] | several | - | ACOT1 | -
arm_HMR_0398: (arm) | H2O + linoleoyl-CoA => pmet_HMR_0398 | cytosol | - | ACOT7 or ACOT2 or ACOT1 | -
HMR_0398No1: (No1) | 8.4175e-07 prot_O00154 [extracellular] + pmet_HMR_0398 [cytosol] => CoA [cytosol] + H+ [cytosol] + linoleate [cytosol] | several | - | ACOT7 | -
HMR_0398No2: (No2) | 8.4175e-07 prot_P49753 [extracellular] + pmet_HMR_0398 [cytosol] => CoA [cytosol] + H+ [cytosol] + linoleate [cytosol] | several | - | ACOT2 | -
HMR_0398No3: (No3) | 8.4175e-07 prot_Q86TX2 [extracellular] + pmet_HMR_0398 [cytosol] => CoA [cytosol] + H+ [cytosol] + linoleate [cytosol] | several | - | ACOT1 | -
arm_HMR_0402: (arm) | gamma-linolenoyl-CoA + H2O => pmet_HMR_0402 | cytosol | - | ACOT7 or ACOT2 or ACOT1 | -
HMR_0402No1: (No1) | 8.4175e-07 prot_O00154 [extracellular] + pmet_HMR_0402 [cytosol] => CoA [cytosol] + gamma-linolenate [cytosol] + H+ [cytosol] | several | - | ACOT7 | -
HMR_0402No2: (No2) | 8.4175e-07 prot_P49753 [extracellular] + pmet_HMR_0402 [cytosol] => CoA [cytosol] + gamma-linolenate [cytosol] + H+ [cytosol] | several | - | ACOT2 | -
HMR_0402No3: (No3) | 8.4175e-07 prot_Q86TX2 [extracellular] + pmet_HMR_0402 [cytosol] => CoA [cytosol] + gamma-linolenate [cytosol] + H+ [cytosol] | several | - | ACOT1 | -
arm_HMR_0406: (arm) | dihomo-gamma-linolenoyl-CoA + H2O => pmet_HMR_0406 | cytosol | - | ACOT7 or ACOT2 or ACOT1 | -
HMR_0406No1: (No1) | 8.4175e-07 prot_O00154 [extracellular] + pmet_HMR_0406 [cytosol] => CoA [cytosol] + dihomo-gamma-linolenate [cytosol] + H+ [cytosol] | several | - | ACOT7 | -
HMR_0406No2: (No2) | 8.4175e-07 prot_P49753 [extracellular] + pmet_HMR_0406 [cytosol] => CoA [cytosol] + dihomo-gamma-linolenate [cytosol] + H+ [cytosol] | several | - | ACOT2 | -
HMR_0406No3: (No3) | 8.4175e-07 prot_Q86TX2 [extracellular] + pmet_HMR_0406 [cytosol] => CoA [cytosol] + dihomo-gamma-linolenate [cytosol] + H+ [cytosol] | several | - | ACOT1 | -
arm_HMR_0410: (arm) | arachidonyl-CoA + H2O => pmet_HMR_0410 | cytosol | - | ACOT7 or ACOT2 or ACOT1 | -
HMR_0410No1: (No1) | 8.4175e-07 prot_O00154 [extracellular] + pmet_HMR_0410 [cytosol] => arachidonate [cytosol] + CoA [cytosol] + H+ [cytosol] | several | - | ACOT7 | -
HMR_0410No2: (No2) | 8.4175e-07 prot_P49753 [extracellular] + pmet_HMR_0410 [cytosol] => arachidonate [cytosol] + CoA [cytosol] + H+ [cytosol] | several | - | ACOT2 | -
HMR_0410No3: (No3) | 8.4175e-07 prot_Q86TX2 [extracellular] + pmet_HMR_0410 [cytosol] => arachidonate [cytosol] + CoA [cytosol] + H+ [cytosol] | several | - | ACOT1 | -
arm_HMR_0414: (arm) | (7Z,10Z,13Z,16Z)-docosatetraenoyl-CoA + H2O => pmet_HMR_0414 | cytosol | - | ACOT7 or ACOT2 or ACOT1 | -
HMR_0414No1: (No1) | 8.4175e-07 prot_O00154 [extracellular] + pmet_HMR_0414 [cytosol] => adrenic acid [cytosol] + CoA [cytosol] + H+ [cytosol] | several | - | ACOT7 | -
HMR_0414No2: (No2) | 8.4175e-07 prot_P49753 [extracellular] + pmet_HMR_0414 [cytosol] => adrenic acid [cytosol] + CoA [cytosol] + H+ [cytosol] | several | - | ACOT2 | -
HMR_0414No3: (No3) | 8.4175e-07 prot_Q86TX2 [extracellular] + pmet_HMR_0414 [cytosol] => adrenic acid [cytosol] + CoA [cytosol] + H+ [cytosol] | several | - | ACOT1 | -
arm_HMR_0418: (arm) | (9Z,12Z,15Z,18Z)-tetracosatetraenoyl-CoA + H2O => pmet_HMR_0418 | cytosol | - | ACOT7 or ACOT2 or ACOT1 | -
HMR_0418No1: (No1) | 8.4175e-07 prot_O00154 [extracellular] + pmet_HMR_0418 [cytosol] => (9Z,12Z,15Z,18Z)-TTA [cytosol] + CoA [cytosol] + H+ [cytosol] | several | - | ACOT7 | -
HMR_0418No2: (No2) | 8.4175e-07 prot_P49753 [extracellular] + pmet_HMR_0418 [cytosol] => (9Z,12Z,15Z,18Z)-TTA [cytosol] + CoA [cytosol] + H+ [cytosol] | several | - | ACOT2 | -
HMR_0418No3: (No3) | 8.4175e-07 prot_Q86TX2 [extracellular] + pmet_HMR_0418 [cytosol] => (9Z,12Z,15Z,18Z)-TTA [cytosol] + CoA [cytosol] + H+ [cytosol] | several | - | ACOT1 | -
arm_HMR_0422: (arm) | (6Z,9Z,12Z,15Z,18Z)-tetracosapentaenoyl-CoA + H2O => pmet_HMR_0422 | cytosol | - | ACOT7 or ACOT2 or ACOT1 | -
HMR_0422No1: (No1) | 8.4175e-07 prot_O00154 [extracellular] + pmet_HMR_0422 [cytosol] => (6Z,9Z,12Z,15Z,18Z)-TPA [cytosol] + CoA [cytosol] + H+ [cytosol] | several | - | ACOT7 | -
HMR_0422No2: (No2) | 8.4175e-07 prot_P49753 [extracellular] + pmet_HMR_0422 [cytosol] => (6Z,9Z,12Z,15Z,18Z)-TPA [cytosol] + CoA [cytosol] + H+ [cytosol] | several | - | ACOT2 | -
HMR_0422No3: (No3) | 8.4175e-07 prot_Q86TX2 [extracellular] + pmet_HMR_0422 [cytosol] => (6Z,9Z,12Z,15Z,18Z)-TPA [cytosol] + CoA [cytosol] + H+ [cytosol] | several | - | ACOT1 | -
arm_HMR_0426: (arm) | (4Z,7Z,10Z,13Z,16Z)-docosapentaenoyl-CoA + H2O => pmet_HMR_0426 | cytosol | - | ACOT7 or ACOT2 or ACOT1 | -
HMR_0426No1: (No1) | 8.4175e-07 prot_O00154 [extracellular] + pmet_HMR_0426 [cytosol] => (4Z,7Z,10Z,13Z,16Z)-DPA [cytosol] + CoA [cytosol] + H+ [cytosol] | several | - | ACOT7 | -
HMR_0426No2: (No2) | 8.4175e-07 prot_P49753 [extracellular] + pmet_HMR_0426 [cytosol] => (4Z,7Z,10Z,13Z,16Z)-DPA [cytosol] + CoA [cytosol] + H+ [cytosol] | several | - | ACOT2 | -
HMR_0426No3: (No3) | 8.4175e-07 prot_Q86TX2 [extracellular] + pmet_HMR_0426 [cytosol] => (4Z,7Z,10Z,13Z,16Z)-DPA [cytosol] + CoA [cytosol] + H+ [cytosol] | several | - | ACOT1 | -
arm_HMR_0430: (arm) | (11Z,14Z)-eicosadienoyl-CoA + H2O => pmet_HMR_0430 | cytosol | - | ACOT7 or ACOT2 or ACOT1 | -
HMR_0430No1: (No1) | 8.4175e-07 prot_O00154 [extracellular] + pmet_HMR_0430 [cytosol] => (11Z,14Z)-eicosadienoic acid [cytosol] + CoA [cytosol] + H+ [cytosol] | several | - | ACOT7 | -
HMR_0430No2: (No2) | 8.4175e-07 prot_P49753 [extracellular] + pmet_HMR_0430 [cytosol] => (11Z,14Z)-eicosadienoic acid [cytosol] + CoA [cytosol] + H+ [cytosol] | several | - | ACOT2 | -
HMR_0430No3: (No3) | 8.4175e-07 prot_Q86TX2 [extracellular] + pmet_HMR_0430 [cytosol] => (11Z,14Z)-eicosadienoic acid [cytosol] + CoA [cytosol] + H+ [cytosol] | several | - | ACOT1 | -
arm_HMR_0434: (arm) | (13Z,16Z)-docosadienoyl-CoA + H2O => pmet_HMR_0434 | cytosol | - | ACOT7 or ACOT2 or ACOT1 | -
HMR_0434No1: (No1) | 8.4175e-07 prot_O00154 [extracellular] + pmet_HMR_0434 [cytosol] => (13Z,16Z)-docosadienoic acid [cytosol] + CoA [cytosol] + H+ [cytosol] | several | - | ACOT7 | -
HMR_0434No2: (No2) | 8.4175e-07 prot_P49753 [extracellular] + pmet_HMR_0434 [cytosol] => (13Z,16Z)-docosadienoic acid [cytosol] + CoA [cytosol] + H+ [cytosol] | several | - | ACOT2 | -
HMR_0434No3: (No3) | 8.4175e-07 prot_Q86TX2 [extracellular] + pmet_HMR_0434 [cytosol] => (13Z,16Z)-docosadienoic acid [cytosol] + CoA [cytosol] + H+ [cytosol] | several | - | ACOT1 | -
arm_HMR_0438: (arm) | 10,13,16-docosatrienoyl-CoA + H2O => pmet_HMR_0438 | cytosol | - | ACOT7 or ACOT2 or ACOT1 | -
HMR_0438No1: (No1) | 8.4175e-07 prot_O00154 [extracellular] + pmet_HMR_0438 [cytosol] => 10,13,16-docosatriynoic acid [cytosol] + CoA [cytosol] + H+ [cytosol] | several | - | ACOT7 | -
HMR_0438No2: (No2) | 8.4175e-07 prot_P49753 [extracellular] + pmet_HMR_0438 [cytosol] => 10,13,16-docosatriynoic acid [cytosol] + CoA [cytosol] + H+ [cytosol] | several | - | ACOT2 | -
HMR_0438No3: (No3) | 8.4175e-07 prot_Q86TX2 [extracellular] + pmet_HMR_0438 [cytosol] => 10,13,16-docosatriynoic acid [cytosol] + CoA [cytosol] + H+ [cytosol] | several | - | ACOT1 | -
HMR_3475No1: (No1) | acetyl-CoA [peroxisome] + H2O [peroxisome] + 0.005144 prot_O14734 [extracellular] => acetate [peroxisome] + CoA [peroxisome] + H+ [peroxisome] | several | - | ACOT8 | -